Pathway: Nitrogen cycle - Paucilactobacillus hokkaidonensis
KEGG pathway lho01310
Organism: Paucilactobacillus hokkaidonensis (Prokaryotes > Bacteria > Bacilli > Paucilactobacillus)
Derived from the reference map by orthology, which does not show that the pathway is active here.
Only part of this genome's gene assignments is listed here.
Class: Pathway map

[Reactions]
  Nitric oxide => Nitrous oxide. 2 Nitric oxide + 2 Ferrocytochrome c + 2 H+ <=> Nitrous oxide + 2 Ferricytochrome c + H2O (R00294, EC 1.7.2.5). Catalysed by nitric oxide reductase subunit B: LOOC260_118940.
